# Probable phospholipid-transporting ATPase IG (gene ATP11C, UniProt Q8NB49, HMDBP01131); also called ATPase IQ, ATPase class VI type 11C (part 21 of 22)

Organism: Homo sapiens

## Associated metabolites
PA(5-iso PGF2VI/i-21:0); PA(5-iso PGF2VI/i-22:0); PA(5-iso PGF2VI/i-24:0); PA(5-iso PGF2VI/P-16:0); PA(6 keto-PGF1alpha/10:0); PA(6 keto-PGF1alpha/12:0); PA(6 keto-PGF1alpha/13:0); PA(6 keto-PGF1alpha/14:0); PA(6 keto-PGF1alpha/14:1(9Z)); PA(6 keto-PGF1alpha/15:0); PA(6 keto-PGF1alpha/16:0); PA(6 keto-PGF1alpha/16:1(9Z)); PA(6 keto-PGF1alpha/17:0); PA(6 keto-PGF1alpha/18:0); PA(6 keto-PGF1alpha/18:1(11Z)); PA(6 keto-PGF1alpha/18:1(9Z)); PA(6 keto-PGF1alpha/18:2(9Z,11Z)); PA(6 keto-PGF1alpha/18:2(9Z,12Z)); PA(6 keto-PGF1alpha/18:3(6Z,9Z,12Z)); PA(6 keto-PGF1alpha/18:3(9Z,12Z,15Z)); PA(6 keto-PGF1alpha/18:4(6Z,9Z,12Z,15Z)); PA(6 keto-PGF1alpha/19:0); PA(6 keto-PGF1alpha/19:2(10Z,13Z)); PA(6 keto-PGF1alpha/20:0); PA(6 keto-PGF1alpha/20:1(11Z)); PA(6 keto-PGF1alpha/20:2(11Z,14Z)); PA(6 keto-PGF1alpha/20:3(5Z,8Z,11Z)); PA(6 keto-PGF1alpha/20:3(8Z,11Z,14Z)); PA(6 keto-PGF1alpha/20:4(5Z,8Z,11Z,14Z)); PA(6 keto-PGF1alpha/20:4(8Z,11Z,14Z,17Z)); PA(6 keto-PGF1alpha/20:5(5Z,8Z,11Z,14Z,17Z)); PA(6 keto-PGF1alpha/21:0); PA(6 keto-PGF1alpha/22:0); PA(6 keto-PGF1alpha/22:1(13Z)); PA(6 keto-PGF1alpha/22:2(13Z,16Z)); PA(6 keto-PGF1alpha/22:4(7Z,10Z,13Z,16Z)); PA(6 keto-PGF1alpha/22:5(4Z,7Z,10Z,13Z,16Z)); PA(6 keto-PGF1alpha/22:5(7Z,10Z,13Z,16Z,19Z)); PA(6 keto-PGF1alpha/22:6(4Z,7Z,10Z,13Z,16Z,19Z)); PA(6 keto-PGF1alpha/24:0); PA(6 keto-PGF1alpha/24:1(15Z)); PA(6 keto-PGF1alpha/2:0); PA(6 keto-PGF1alpha/8:0); PA(6 keto-PGF1alpha/a-13:0); PA(6 keto-PGF1alpha/a-15:0); PA(6 keto-PGF1alpha/a-17:0); PA(6 keto-PGF1alpha/a-21:0); PA(6 keto-PGF1alpha/a-25:0); PA(6 keto-PGF1alpha/i-12:0); PA(6 keto-PGF1alpha/i-13:0); PA(6 keto-PGF1alpha/i-14:0); PA(6 keto-PGF1alpha/i-15:0); PA(6 keto-PGF1alpha/i-16:0); PA(6 keto-PGF1alpha/i-17:0); PA(6 keto-PGF1alpha/i-18:0); PA(6 keto-PGF1alpha/i-19:0); PA(6 keto-PGF1alpha/i-20:0); PA(6 keto-PGF1alpha/i-21:0); PA(6 keto-PGF1alpha/i-22:0); PA(6 keto-PGF1alpha/i-24:0); PA(6 keto-PGF1alpha/P-16:0); PA(8:0/10:0); PA(8:0/12:0); PA(8:0/13:0); PA(8:0/14:0); PA(8:0/15:0); PA(8:0/16:0); PA(8:0/17:0); PA(8:0/18:0); PA(8:0/18:1(12Z)-2OH(9,10)); PA(8:0/18:1(12Z)-O(9S,10R)); PA(8:0/18:1(9Z)-O(12,13)); PA(8:0/18:2(10E,12Z)+=O(9)); PA(8:0/18:2(9Z,11E)+=O(13)); PA(8:0/18:3(10,12,15)-OH(9)); PA(8:0/18:3(9,11,15)-OH(13)); PA(8:0/19:0); PA(8:0/20:0); PA(8:0/20:3(5Z,11Z,14Z)-O(8,9)); PA(8:0/20:3(5Z,8Z,11Z)-O(14R,15S)); PA(8:0/20:3(5Z,8Z,14Z)-O(11S,12R)); PA(8:0/20:3(6,8,11)-OH(5)); PA(8:0/20:3(8Z,11Z,14Z)-2OH(5,6)); PA(8:0/20:3(8Z,11Z,14Z)-O(5,6)); PA(8:0/20:4(5E,8Z,12Z,14Z)-OH(11R)); PA(8:0/20:4(5Z,7E,11Z,14Z)-OH(9)); PA(8:0/20:4(5Z,8Z,10E,14Z)-OH(12S)); PA(8:0/20:4(5Z,8Z,11Z,13E)+=O(15)); PA(8:0/20:4(5Z,8Z,11Z,13E)-OH(15S)); PA(8:0/20:4(5Z,8Z,11Z,14Z)-OH(16R)); PA(8:0/20:4(5Z,8Z,11Z,14Z)-OH(17)); PA(8:0/20:4(5Z,8Z,11Z,14Z)-OH(18R)); PA(8:0/20:4(5Z,8Z,11Z,14Z)-OH(19S)); PA(8:0/20:4(5Z,8Z,11Z,14Z)-OH(20)); PA(8:0/20:4(6E,8Z,11Z,13E)-2OH(5S,15S)); PA(8:0/20:4(6E,8Z,11Z,14Z)+=O(5)); PA(8:0/20:4(6E,8Z,11Z,14Z)-OH(5S)); PA(8:0/20:4(6Z,8E,10E,14Z)-2OH(5S,12R)); PA(8:0/20:4(7E,9E,11Z,13E)-3OH(5S,6R,15S)); PA(8:0/20:4(8Z,11Z,14Z,17Z)-2OH(5S,6R)); PA(8:0/20:5(5Z,8Z,10E,14Z,17Z)-OH(12)); PA(8:0/20:5(5Z,8Z,11Z,14Z,16E)-OH(18)); PA(8:0/20:5(5Z,8Z,11Z,14Z,16E)-OH(18R)); PA(8:0/20:5(6E,8Z,11Z,14Z,17Z)-OH(5)); PA(8:0/20:5(7Z,9Z,11E,13E,17Z)-3OH(5,6,15)); PA(8:0/21:0); PA(8:0/22:0); PA(8:0/22:5(4Z,7Z,10Z,13Z,19Z)-O(16,17)); PA(8:0/22:6(4Z,7Z,10Z,12E,16Z,19Z)-OH(14)); PA(8:0/22:6(4Z,7Z,10Z,13E,15E,19Z)-OH(17)); PA(8:0/22:6(4Z,7Z,11E,13Z,15E,19Z)-2OH(10S,17)); PA(8:0/22:6(4Z,8Z,10Z,13Z,16Z,19Z)-OH(7)); PA(8:0/22:6(5Z,7Z,10Z,13Z,16Z,19Z)-OH(4)); PA(8:0/22:6(5Z,8E,10Z,13Z,15E,19Z)-2OH(7S, 17S)); PA(8:0/5-iso PGF2VI); PA(8:0/6 keto-PGF1alpha); PA(8:0/8:0); PA(8:0/a-13:0); PA(8:0/a-15:0); PA(8:0/a-17:0); PA(8:0/a-21:0); PA(8:0/a-25:0); PA(8:0/i-12:0); PA(8:0/i-13:0); PA(8:0/i-14:0); PA(8:0/i-15:0); PA(8:0/i-16:0); PA(8:0/i-17:0); PA(8:0/i-18:0); PA(8:0/i-19:0); PA(8:0/i-20:0); PA(8:0/i-21:0); PA(8:0/i-22:0); PA(8:0/i-24:0); PA(8:0/LTE4); PA(8:0/PGD1); PA(8:0/PGD2); PA(8:0/PGE1); PA(8:0/PGE2); PA(8:0/PGF1alpha); PA(8:0/PGF2alpha); PA(8:0/PGJ2); PA(8:0/TXB2); PA(a-13:0/18:1(12Z)-2OH(9,10)); PA(a-13:0/18:1(12Z)-O(9S,10R)); PA(a-13:0/18:1(9Z)-O(12,13)); PA(a-13:0/18:2(10E,12Z)+=O(9)); PA(a-13:0/18:2(9Z,11E)+=O(13)); PA(a-13:0/18:2(9Z,11Z)); PA(a-13:0/18:3(10,12,15)-OH(9)); PA(a-13:0/18:3(9,11,15)-OH(13)); PA(a-13:0/20:3(5Z,11Z,14Z)-O(8,9)); PA(a-13:0/20:3(5Z,8Z,11Z)-O(14R,15S)); PA(a-13:0/20:3(5Z,8Z,14Z)-O(11S,12R)); PA(a-13:0/20:3(6,8,11)-OH(5)); PA(a-13:0/20:3(8Z,11Z,14Z)-2OH(5,6)); PA(a-13:0/20:3(8Z,11Z,14Z)-O(5,6)); PA(a-13:0/20:4(5E,8Z,12Z,14Z)-OH(11R)); PA(a-13:0/20:4(5Z,7E,11Z,14Z)-OH(9)); PA(a-13:0/20:4(5Z,8Z,10E,14Z)-OH(12S)); PA(a-13:0/20:4(5Z,8Z,11Z,13E)+=O(15)); PA(a-13:0/20:4(5Z,8Z,11Z,13E)-OH(15S)); PA(a-13:0/20:4(5Z,8Z,11Z,14Z)-OH(16R)); PA(a-13:0/20:4(5Z,8Z,11Z,14Z)-OH(17)); PA(a-13:0/20:4(5Z,8Z,11Z,14Z)-OH(18R)); PA(a-13:0/20:4(5Z,8Z,11Z,14Z)-OH(19S)); PA(a-13:0/20:4(5Z,8Z,11Z,14Z)-OH(20)); PA(a-13:0/20:4(6E,8Z,11Z,13E)-2OH(5S,15S)); PA(a-13:0/20:4(6E,8Z,11Z,14Z)+=O(5)); PA(a-13:0/20:4(6E,8Z,11Z,14Z)-OH(5S)); PA(a-13:0/20:4(6Z,8E,10E,14Z)-2OH(5S,12R)); PA(a-13:0/20:4(7E,9E,11Z,13E)-3OH(5S,6R,15S)); PA(a-13:0/20:4(8Z,11Z,14Z,17Z)-2OH(5S,6R)); PA(a-13:0/20:5(5Z,8Z,10E,14Z,17Z)-OH(12)); PA(a-13:0/20:5(5Z,8Z,11Z,14Z,16E)-OH(18)); PA(a-13:0/20:5(5Z,8Z,11Z,14Z,16E)-OH(18R)); PA(a-13:0/20:5(6E,8Z,11Z,14Z,17Z)-OH(5)); PA(a-13:0/20:5(7Z,9Z,11E,13E,17Z)-3OH(5,6,15)); PA(a-13:0/22:5(4Z,7Z,10Z,13Z,19Z)-O(16,17)); PA(a-13:0/22:6(4Z,7Z,10Z,12E,16Z,19Z)-OH(14)); PA(a-13:0/22:6(4Z,7Z,10Z,13E,15E,19Z)-OH(17)); PA(a-13:0/22:6(4Z,7Z,11E,13Z,15E,19Z)-2OH(10S,17)); PA(a-13:0/22:6(4Z,8Z,10Z,13Z,16Z,19Z)-OH(7)); PA(a-13:0/22:6(5Z,7Z,10Z,13Z,16Z,19Z)-OH(4)); PA(a-13:0/22:6(5Z,8E,10Z,13Z,15E,19Z)-2OH(7S, 17S)); PA(a-13:0/5-iso PGF2VI); PA(a-13:0/6 keto-PGF1alpha); PA(a-13:0/a-13:0); PA(a-13:0/a-15:0); PA(a-13:0/a-17:0); PA(a-13:0/a-21:0); PA(a-13:0/a-25:0); PA(a-13:0/i-12:0); PA(a-13:0/i-13:0); PA(a-13:0/i-14:0); PA(a-13:0/i-15:0); PA(a-13:0/i-16:0); PA(a-13:0/i-17:0); PA(a-13:0/i-18:0); PA(a-13:0/i-19:0); PA(a-13:0/i-20:0); PA(a-13:0/i-21:0); PA(a-13:0/i-22:0); PA(a-13:0/i-24:0); PA(a-13:0/LTE4); PA(a-13:0/PGD1); PA(a-13:0/PGD2); PA(a-13:0/PGE1); PA(a-13:0/PGE2); PA(a-13:0/PGF1alpha); PA(a-13:0/PGF2alpha); PA(a-13:0/PGJ2); PA(a-13:0/TXB2); PA(a-15:0/18:1(12Z)-2OH(9,10)); PA(a-15:0/18:1(12Z)-O(9S,10R)); PA(a-15:0/18:1(9Z)-O(12,13)); PA(a-15:0/18:2(10E,12Z)+=O(9)); PA(a-15:0/18:2(9Z,11E)+=O(13)); PA(a-15:0/18:3(10,12,15)-OH(9)); PA(a-15:0/18:3(9,11,15)-OH(13)); PA(a-15:0/20:3(5Z,11Z,14Z)-O(8,9)); PA(a-15:0/20:3(5Z,8Z,11Z)-O(14R,15S)); PA(a-15:0/20:3(5Z,8Z,14Z)-O(11S,12R)); PA(a-15:0/20:3(6,8,11)-OH(5)); PA(a-15:0/20:3(8Z,11Z,14Z)-2OH(5,6)); PA(a-15:0/20:3(8Z,11Z,14Z)-O(5,6)); PA(a-15:0/20:4(5E,8Z,12Z,14Z)-OH(11R)); PA(a-15:0/20:4(5Z,7E,11Z,14Z)-OH(9)); PA(a-15:0/20:4(5Z,8Z,10E,14Z)-OH(12S)); PA(a-15:0/20:4(5Z,8Z,11Z,13E)+=O(15)); PA(a-15:0/20:4(5Z,8Z,11Z,13E)-OH(15S)); PA(a-15:0/20:4(5Z,8Z,11Z,14Z)-OH(16R)); PA(a-15:0/20:4(5Z,8Z,11Z,14Z)-OH(17)); PA(a-15:0/20:4(5Z,8Z,11Z,14Z)-OH(18R)); PA(a-15:0/20:4(5Z,8Z,11Z,14Z)-OH(19S)); PA(a-15:0/20:4(5Z,8Z,11Z,14Z)-OH(20)); PA(a-15:0/20:4(6E,8Z,11Z,13E)-2OH(5S,15S)); PA(a-15:0/20:4(6E,8Z,11Z,14Z)+=O(5)); PA(a-15:0/20:4(6E,8Z,11Z,14Z)-OH(5S)); PA(a-15:0/20:4(6Z,8E,10E,14Z)-2OH(5S,12R)); PA(a-15:0/20:4(7E,9E,11Z,13E)-3OH(5S,6R,15S)); PA(a-15:0/20:4(8Z,11Z,14Z,17Z)-2OH(5S,6R)); PA(a-15:0/20:5(5Z,8Z,10E,14Z,17Z)-OH(12)); PA(a-15:0/20:5(5Z,8Z,11Z,14Z,16E)-OH(18)); PA(a-15:0/20:5(5Z,8Z,11Z,14Z,16E)-OH(18R)); PA(a-15:0/20:5(6E,8Z,11Z,14Z,17Z)-OH(5)); PA(a-15:0/20:5(7Z,9Z,11E,13E,17Z)-3OH(5,6,15)); PA(a-15:0/22:5(4Z,7Z,10Z,13Z,19Z)-O(16,17)); PA(a-15:0/22:6(4Z,7Z,10Z,12E,16Z,19Z)-OH(14)); PA(a-15:0/22:6(4Z,7Z,10Z,13E,15E,19Z)-OH(17)); PA(a-15:0/22:6(4Z,7Z,11E,13Z,15E,19Z)-2OH(10S,17)); PA(a-15:0/22:6(4Z,8Z,10Z,13Z,16Z,19Z)-OH(7)); PA(a-15:0/22:6(5Z,7Z,10Z,13Z,16Z,19Z)-OH(4)); PA(a-15:0/22:6(5Z,8E,10Z,13Z,15E,19Z)-2OH(7S, 17S)); PA(a-15:0/5-iso PGF2VI); PA(a-15:0/6 keto-PGF1alpha); PA(a-15:0/LTE4); PA(a-15:0/PGD1); PA(a-15:0/PGD2); PA(a-15:0/PGE1); PA(a-15:0/PGE2); PA(a-15:0/PGF1alpha); PA(a-15:0/PGF2alpha); PA(a-15:0/PGJ2); PA(a-15:0/TXB2); PA(a-17:0/18:1(12Z)-2OH(9,10)); PA(a-17:0/18:1(12Z)-O(9S,10R)); PA(a-17:0/18:1(9Z)-O(12,13)); PA(a-17:0/18:2(10E,12Z)+=O(9)); PA(a-17:0/18:2(9Z,11E)+=O(13)); PA(a-17:0/18:3(10,12,15)-OH(9)); PA(a-17:0/18:3(9,11,15)-OH(13)); PA(a-17:0/20:3(5Z,11Z,14Z)-O(8,9)); PA(a-17:0/20:3(5Z,8Z,11Z)-O(14R,15S)); PA(a-17:0/20:3(5Z,8Z,14Z)-O(11S,12R)); PA(a-17:0/20:3(6,8,11)-OH(5)); PA(a-17:0/20:3(8Z,11Z,14Z)-2OH(5,6)); PA(a-17:0/20:3(8Z,11Z,14Z)-O(5,6)); PA(a-17:0/20:4(5E,8Z,12Z,14Z)-OH(11R)); PA(a-17:0/20:4(5Z,7E,11Z,14Z)-OH(9)); PA(a-17:0/20:4(5Z,8Z,10E,14Z)-OH(12S)); PA(a-17:0/20:4(5Z,8Z,11Z,13E)+=O(15)); PA(a-17:0/20:4(5Z,8Z,11Z,13E)-OH(15S)); PA(a-17:0/20:4(5Z,8Z,11Z,14Z)-OH(16R)); PA(a-17:0/20:4(5Z,8Z,11Z,14Z)-OH(17)); PA(a-17:0/20:4(5Z,8Z,11Z,14Z)-OH(18R)); PA(a-17:0/20:4(5Z,8Z,11Z,14Z)-OH(19S)); PA(a-17:0/20:4(5Z,8Z,11Z,14Z)-OH(20)); PA(a-17:0/20:4(6E,8Z,11Z,13E)-2OH(5S,15S)); PA(a-17:0/20:4(6E,8Z,11Z,14Z)+=O(5)); PA(a-17:0/20:4(6E,8Z,11Z,14Z)-OH(5S)); PA(a-17:0/20:4(6Z,8E,10E,14Z)-2OH(5S,12R)); PA(a-17:0/20:4(7E,9E,11Z,13E)-3OH(5S,6R,15S)); PA(a-17:0/20:4(8Z,11Z,14Z,17Z)-2OH(5S,6R)); PA(a-17:0/20:5(5Z,8Z,10E,14Z,17Z)-OH(12)); PA(a-17:0/20:5(5Z,8Z,11Z,14Z,16E)-OH(18)); PA(a-17:0/20:5(5Z,8Z,11Z,14Z,16E)-OH(18R)); PA(a-17:0/20:5(6E,8Z,11Z,14Z,17Z)-OH(5)); PA(a-17:0/20:5(7Z,9Z,11E,13E,17Z)-3OH(5,6,15)); PA(a-17:0/22:5(4Z,7Z,10Z,13Z,19Z)-O(16,17)); PA(a-17:0/22:6(4Z,7Z,10Z,12E,16Z,19Z)-OH(14)); PA(a-17:0/22:6(4Z,7Z,10Z,13E,15E,19Z)-OH(17)); PA(a-17:0/22:6(4Z,7Z,11E,13Z,15E,19Z)-2OH(10S,17)); PA(a-17:0/22:6(4Z,8Z,10Z,13Z,16Z,19Z)-OH(7)); PA(a-17:0/22:6(5Z,7Z,10Z,13Z,16Z,19Z)-OH(4)); PA(a-17:0/22:6(5Z,8E,10Z,13Z,15E,19Z)-2OH(7S, 17S)); PA(a-17:0/5-iso PGF2VI); PA(a-17:0/6 keto-PGF1alpha); PA(a-17:0/LTE4); PA(a-17:0/PGD1); PA(a-17:0/PGD2); PA(a-17:0/PGE1); PA(a-17:0/PGE2); PA(a-17:0/PGF1alpha); PA(a-17:0/PGF2alpha); PA(a-17:0/PGJ2); PA(a-17:0/TXB2); PA(a-21:0/10:0); PA(a-21:0/12:0); PA(a-21:0/13:0); PA(a-21:0/14:0); PA(a-21:0/15:0); PA(a-21:0/16:0); PA(a-21:0/17:0); PA(a-21:0/18:0); PA(a-21:0/18:1(12Z)-2OH(9,10)); PA(a-21:0/18:1(12Z)-O(9S,10R)); PA(a-21:0/18:1(9Z)-O(12,13)); PA(a-21:0/18:2(10E,12Z)+=O(9)); PA(a-21:0/18:2(9Z,11E)+=O(13)); PA(a-21:0/18:3(10,12,15)-OH(9)); PA(a-21:0/18:3(9,11,15)-OH(13)); PA(a-21:0/19:0); PA(a-21:0/20:0); PA(a-21:0/20:3(5Z,11Z,14Z)-O(8,9)); PA(a-21:0/20:3(5Z,8Z,11Z)-O(14R,15S)); PA(a-21:0/20:3(5Z,8Z,14Z)-O(11S,12R)); PA(a-21:0/20:3(6,8,11)-OH(5)); PA(a-21:0/20:3(8Z,11Z,14Z)-2OH(5,6)); PA(a-21:0/20:3(8Z,11Z,14Z)-O(5,6)); PA(a-21:0/20:4(5E,8Z,12Z,14Z)-OH(11R)); PA(a-21:0/20:4(5Z,7E,11Z,14Z)-OH(9)); PA(a-21:0/20:4(5Z,8Z,10E,14Z)-OH(12S)); PA(a-21:0/20:4(5Z,8Z,11Z,13E)+=O(15)); PA(a-21:0/20:4(5Z,8Z,11Z,13E)-OH(15S)); PA(a-21:0/20:4(5Z,8Z,11Z,14Z)-OH(16R)); PA(a-21:0/20:4(5Z,8Z,11Z,14Z)-OH(17)); PA(a-21:0/20:4(5Z,8Z,11Z,14Z)-OH(18R)); PA(a-21:0/20:4(5Z,8Z,11Z,14Z)-OH(19S)); PA(a-21:0/20:4(5Z,8Z,11Z,14Z)-OH(20)); PA(a-21:0/20:4(6E,8Z,11Z,13E)-2OH(5S,15S)); PA(a-21:0/20:4(6E,8Z,11Z,14Z)+=O(5)); PA(a-21:0/20:4(6E,8Z,11Z,14Z)-OH(5S)); PA(a-21:0/20:4(6Z,8E,10E,14Z)-2OH(5S,12R)); PA(a-21:0/20:4(7E,9E,11Z,13E)-3OH(5S,6R,15S)); PA(a-21:0/20:4(8Z,11Z,14Z,17Z)-2OH(5S,6R)); PA(a-21:0/20:5(5Z,8Z,10E,14Z,17Z)-OH(12)); PA(a-21:0/20:5(5Z,8Z,11Z,14Z,16E)-OH(18)); PA(a-21:0/20:5(5Z,8Z,11Z,14Z,16E)-OH(18R)); PA(a-21:0/20:5(6E,8Z,11Z,14Z,17Z)-OH(5)); PA(a-21:0/20:5(7Z,9Z,11E,13E,17Z)-3OH(5,6,15)); PA(a-21:0/21:0); PA(a-21:0/22:0); PA(a-21:0/22:5(4Z,7Z,10Z,13Z,19Z)-O(16,17)); PA(a-21:0/22:6(4Z,7Z,10Z,12E,16Z,19Z)-OH(14)); PA(a-21:0/22:6(4Z,7Z,10Z,13E,15E,19Z)-OH(17)); PA(a-21:0/22:6(4Z,7Z,11E,13Z,15E,19Z)-2OH(10S,17)); PA(a-21:0/22:6(4Z,8Z,10Z,13Z,16Z,19Z)-OH(7)); PA(a-21:0/22:6(5Z,7Z,10Z,13Z,16Z,19Z)-OH(4)); PA(a-21:0/22:6(5Z,8E,10Z,13Z,15E,19Z)-2OH(7S, 17S)); PA(a-21:0/5-iso PGF2VI); PA(a-21:0/6 keto-PGF1alpha); PA(a-21:0/8:0); PA(a-21:0/a-13:0); PA(a-21:0/a-15:0); PA(a-21:0/a-17:0); PA(a-21:0/a-21:0); PA(a-21:0/a-25:0); PA(a-21:0/i-12:0); PA(a-21:0/i-13:0); PA(a-21:0/i-14:0); PA(a-21:0/i-15:0); PA(a-21:0/i-16:0); PA(a-21:0/i-17:0); PA(a-21:0/i-18:0); PA(a-21:0/i-19:0); PA(a-21:0/i-20:0); PA(a-21:0/i-21:0); PA(a-21:0/i-22:0); PA(a-21:0/i-24:0); PA(a-21:0/LTE4); PA(a-21:0/PGD1); PA(a-21:0/PGD2); PA(a-21:0/PGE1); PA(a-21:0/PGE2); PA(a-21:0/PGF1alpha); PA(a-21:0/PGF2alpha); PA(a-21:0/PGJ2); PA(a-21:0/TXB2); PA(a-25:0/10:0); PA(a-25:0/12:0); PA(a-25:0/13:0); PA(a-25:0/14:0); PA(a-25:0/15:0); PA(a-25:0/16:0); PA(a-25:0/17:0); PA(a-25:0/18:0); PA(a-25:0/18:1(12Z)-2OH(9,10)); PA(a-25:0/18:1(12Z)-O(9S,10R)); PA(a-25:0/18:1(9Z)-O(12,13)); PA(a-25:0/18:2(10E,12Z)+=O(9)); PA(a-25:0/18:2(9Z,11E)+=O(13)); PA(a-25:0/18:3(10,12,15)-OH(9)); PA(a-25:0/18:3(9,11,15)-OH(13)); PA(a-25:0/19:0); PA(a-25:0/20:0); PA(a-25:0/20:3(5Z,11Z,14Z)-O(8,9)); PA(a-25:0/20:3(5Z,8Z,11Z)-O(14R,15S)); PA(a-25:0/20:3(5Z,8Z,14Z)-O(11S,12R)); PA(a-25:0/20:3(6,8,11)-OH(5)); PA(a-25:0/20:3(8Z,11Z,14Z)-2OH(5,6)); PA(a-25:0/20:3(8Z,11Z,14Z)-O(5,6)); PA(a-25:0/20:4(5E,8Z,12Z,14Z)-OH(11R)); PA(a-25:0/20:4(5Z,7E,11Z,14Z)-OH(9)); PA(a-25:0/20:4(5Z,8Z,10E,14Z)-OH(12S)); PA(a-25:0/20:4(5Z,8Z,11Z,13E)+=O(15)); PA(a-25:0/20:4(5Z,8Z,11Z,13E)-OH(15S)); PA(a-25:0/20:4(5Z,8Z,11Z,14Z)-OH(16R)); PA(a-25:0/20:4(5Z,8Z,11Z,14Z)-OH(17)); PA(a-25:0/20:4(5Z,8Z,11Z,14Z)-OH(18R)); PA(a-25:0/20:4(5Z,8Z,11Z,14Z)-OH(19S)); PA(a-25:0/20:4(5Z,8Z,11Z,14Z)-OH(20)); PA(a-25:0/20:4(6E,8Z,11Z,13E)-2OH(5S,15S)); PA(a-25:0/20:4(6E,8Z,11Z,14Z)+=O(5)); PA(a-25:0/20:4(6E,8Z,11Z,14Z)-OH(5S)); PA(a-25:0/20:4(6Z,8E,10E,14Z)-2OH(5S,12R)); PA(a-25:0/20:4(7E,9E,11Z,13E)-3OH(5S,6R,15S)); PA(a-25:0/20:4(8Z,11Z,14Z,17Z)-2OH(5S,6R)); PA(a-25:0/20:5(5Z,8Z,10E,14Z,17Z)-OH(12)); PA(a-25:0/20:5(5Z,8Z,11Z,14Z,16E)-OH(18)); PA(a-25:0/20:5(5Z,8Z,11Z,14Z,16E)-OH(18R)); PA(a-25:0/20:5(6E,8Z,11Z,14Z,17Z)-OH(5)); PA(a-25:0/20:5(7Z,9Z,11E,13E,17Z)-3OH(5,6,15)); PA(a-25:0/21:0); PA(a-25:0/22:0); PA(a-25:0/22:5(4Z,7Z,10Z,13Z,19Z)-O(16,17)); PA(a-25:0/22:6(4Z,7Z,10Z,12E,16Z,19Z)-OH(14)); PA(a-25:0/22:6(4Z,7Z,10Z,13E,15E,19Z)-OH(17)); PA(a-25:0/22:6(4Z,7Z,11E,13Z,15E,19Z)-2OH(10S,17)); PA(a-25:0/22:6(4Z,8Z,10Z,13Z,16Z,19Z)-OH(7)); PA(a-25:0/22:6(5Z,7Z,10Z,13Z,16Z,19Z)-OH(4)); PA(a-25:0/22:6(5Z,8E,10Z,13Z,15E,19Z)-2OH(7S, 17S)); PA(a-25:0/5-iso PGF2VI); PA(a-25:0/6 keto-PGF1alpha); PA(a-25:0/8:0); PA(a-25:0/a-13:0); PA(a-25:0/a-15:0); PA(a-25:0/a-17:0); PA(a-25:0/a-21:0); PA(a-25:0/a-25:0); PA(a-25:0/i-12:0); PA(a-25:0/i-13:0); PA(a-25:0/i-14:0); PA(a-25:0/i-15:0); PA(a-25:0/i-16:0); PA(a-25:0/i-17:0); PA(a-25:0/i-18:0); PA(a-25:0/i-19:0); PA(a-25:0/i-20:0); PA(a-25:0/i-21:0); PA(a-25:0/i-22:0); PA(a-25:0/i-24:0); PA(a-25:0/LTE4); PA(a-25:0/PGD1); PA(a-25:0/PGD2); PA(a-25:0/PGE1); PA(a-25:0/PGE2); PA(a-25:0/PGF1alpha); PA(a-25:0/PGF2alpha); PA(a-25:0/PGJ2); PA(a-25:0/TXB2); PA(i-12:0/18:1(12Z)-2OH(9,10)); PA(i-12:0/18:1(12Z)-O(9S,10R)); PA(i-12:0/18:1(9Z)-O(12,13)); PA(i-12:0/18:2(10E,12Z)+=O(9)); PA(i-12:0/18:2(9Z,11E)+=O(13)); PA(i-12:0/18:2(9Z,11Z)); PA(i-12:0/18:3(10,12,15)-OH(9)); PA(i-12:0/18:3(9,11,15)-OH(13)); PA(i-12:0/20:3(5Z,11Z,14Z)-O(8,9)); PA(i-12:0/20:3(5Z,8Z,11Z)-O(14R,15S)); PA(i-12:0/20:3(5Z,8Z,14Z)-O(11S,12R)); PA(i-12:0/20:3(6,8,11)-OH(5)); PA(i-12:0/20:3(8Z,11Z,14Z)-2OH(5,6)); PA(i-12:0/20:3(8Z,11Z,14Z)-O(5,6)); PA(i-12:0/20:4(5E,8Z,12Z,14Z)-OH(11R)); PA(i-12:0/20:4(5Z,7E,11Z,14Z)-OH(9)); PA(i-12:0/20:4(5Z,8Z,10E,14Z)-OH(12S)); PA(i-12:0/20:4(5Z,8Z,11Z,13E)+=O(15)); PA(i-12:0/20:4(5Z,8Z,11Z,13E)-OH(15S)); PA(i-12:0/20:4(5Z,8Z,11Z,14Z)-OH(16R)); PA(i-12:0/20:4(5Z,8Z,11Z,14Z)-OH(17)); PA(i-12:0/20:4(5Z,8Z,11Z,14Z)-OH(18R)); PA(i-12:0/20:4(5Z,8Z,11Z,14Z)-OH(19S)); PA(i-12:0/20:4(5Z,8Z,11Z,14Z)-OH(20)); PA(i-12:0/20:4(6E,8Z,11Z,13E)-2OH(5S,15S)); PA(i-12:0/20:4(6E,8Z,11Z,14Z)+=O(5)); PA(i-12:0/20:4(6E,8Z,11Z,14Z)-OH(5S)); PA(i-12:0/20:4(6Z,8E,10E,14Z)-2OH(5S,12R)); PA(i-12:0/20:4(7E,9E,11Z,13E)-3OH(5S,6R,15S)); PA(i-12:0/20:4(8Z,11Z,14Z,17Z)-2OH(5S,6R)); PA(i-12:0/20:5(5Z,8Z,10E,14Z,17Z)-OH(12)); PA(i-12:0/20:5(5Z,8Z,11Z,14Z,16E)-OH(18)); PA(i-12:0/20:5(5Z,8Z,11Z,14Z,16E)-OH(18R)); PA(i-12:0/20:5(6E,8Z,11Z,14Z,17Z)-OH(5)); PA(i-12:0/20:5(7Z,9Z,11E,13E,17Z)-3OH(5,6,15)); PA(i-12:0/22:5(4Z,7Z,10Z,13Z,19Z)-O(16,17)); PA(i-12:0/22:6(4Z,7Z,10Z,12E,16Z,19Z)-OH(14)); PA(i-12:0/22:6(4Z,7Z,10Z,13E,15E,19Z)-OH(17)); PA(i-12:0/22:6(4Z,7Z,11E,13Z,15E,19Z)-2OH(10S,17)); PA(i-12:0/22:6(4Z,8Z,10Z,13Z,16Z,19Z)-OH(7)); PA(i-12:0/22:6(5Z,7Z,10Z,13Z,16Z,19Z)-OH(4)); PA(i-12:0/22:6(5Z,8E,10Z,13Z,15E,19Z)-2OH(7S, 17S)); PA(i-12:0/5-iso PGF2VI); PA(i-12:0/6 keto-PGF1alpha); PA(i-12:0/a-13:0); PA(i-12:0/a-15:0); PA(i-12:0/a-17:0); PA(i-12:0/a-21:0); PA(i-12:0/a-25:0); PA(i-12:0/i-12:0); PA(i-12:0/i-13:0); PA(i-12:0/i-14:0); PA(i-12:0/i-15:0); PA(i-12:0/i-16:0); PA(i-12:0/i-17:0); PA(i-12:0/i-18:0); PA(i-12:0/i-19:0); PA(i-12:0/i-20:0); PA(i-12:0/i-21:0); PA(i-12:0/i-22:0); PA(i-12:0/i-24:0); PA(i-12:0/LTE4); PA(i-12:0/PGD1); PA(i-12:0/PGD2); PA(i-12:0/PGE1); PA(i-12:0/PGE2); PA(i-12:0/PGF1alpha); PA(i-12:0/PGF2alpha); PA(i-12:0/PGJ2); PA(i-12:0/TXB2); PA(i-13:0/18:1(12Z)-2OH(9,10)); PA(i-13:0/18:1(12Z)-O(9S,10R)); PA(i-13:0/18:1(9Z)-O(12,13)); PA(i-13:0/18:2(10E,12Z)+=O(9)); PA(i-13:0/18:2(9Z,11E)+=O(13)); PA(i-13:0/18:2(9Z,11Z)); PA(i-13:0/18:3(10,12,15)-OH(9)); PA(i-13:0/18:3(9,11,15)-OH(13)); PA(i-13:0/20:3(5Z,11Z,14Z)-O(8,9)); PA(i-13:0/20:3(5Z,8Z,11Z)-O(14R,15S)); PA(i-13:0/20:3(5Z,8Z,14Z)-O(11S,12R)); PA(i-13:0/20:3(6,8,11)-OH(5)); PA(i-13:0/20:3(8Z,11Z,14Z)-2OH(5,6)); PA(i-13:0/20:3(8Z,11Z,14Z)-O(5,6)); PA(i-13:0/20:4(5E,8Z,12Z,14Z)-OH(11R)); PA(i-13:0/20:4(5Z,7E,11Z,14Z)-OH(9)); PA(i-13:0/20:4(5Z,8Z,10E,14Z)-OH(12S)); PA(i-13:0/20:4(5Z,8Z,11Z,13E)+=O(15)); PA(i-13:0/20:4(5Z,8Z,11Z,13E)-OH(15S)); PA(i-13:0/20:4(5Z,8Z,11Z,14Z)-OH(16R)); PA(i-13:0/20:4(5Z,8Z,11Z,14Z)-OH(17)); PA(i-13:0/20:4(5Z,8Z,11Z,14Z)-OH(18R)); PA(i-13:0/20:4(5Z,8Z,11Z,14Z)-OH(19S)); PA(i-13:0/20:4(5Z,8Z,11Z,14Z)-OH(20)); PA(i-13:0/20:4(6E,8Z,11Z,13E)-2OH(5S,15S)); PA(i-13:0/20:4(6E,8Z,11Z,14Z)+=O(5)); PA(i-13:0/20:4(6E,8Z,11Z,14Z)-OH(5S)); PA(i-13:0/20:4(6Z,8E,10E,14Z)-2OH(5S,12R)); PA(i-13:0/20:4(7E,9E,11Z,13E)-3OH(5S,6R,15S)); PA(i-13:0/20:4(8Z,11Z,14Z,17Z)-2OH(5S,6R)); PA(i-13:0/20:5(7Z,9Z,11E,13E,17Z)-3OH(5,6,15)); PA(i-13:0/22:5(4Z,7Z,10Z,13Z,19Z)-O(16,17)); PA(i-13:0/22:6(4Z,7Z,10Z,12E,16Z,19Z)-OH(14)); PA(i-13:0/22:6(4Z,7Z,10Z,13E,15E,19Z)-OH(17)); PA(i-13:0/22:6(4Z,7Z,11E,13Z,15E,19Z)-2OH(10S,17)); PA(i-13:0/22:6(4Z,8Z,10Z,13Z,16Z,19Z)-OH(7)); PA(i-13:0/22:6(5Z,7Z,10Z,13Z,16Z,19Z)-OH(4)); PA(i-13:0/22:6(5Z,8E,10Z,13Z,15E,19Z)-2OH(7S, 17S)); PA(i-13:0/5-iso PGF2VI); PA(i-13:0/6 keto-PGF1alpha); PA(i-13:0/a-13:0); PA(i-13:0/a-15:0); PA(i-13:0/a-17:0); PA(i-13:0/a-21:0); PA(i-13:0/a-25:0); PA(i-13:0/i-12:0); PA(i-13:0/i-13:0); PA(i-13:0/i-14:0); PA(i-13:0/i-15:0); PA(i-13:0/i-16:0); PA(i-13:0/i-17:0); PA(i-13:0/i-18:0); PA(i-13:0/i-19:0); PA(i-13:0/i-20:0); PA(i-13:0/i-21:0); PA(i-13:0/i-22:0); PA(i-13:0/i-24:0); PA(i-13:0/LTE4); PA(i-13:0/PGD1); PA(i-13:0/PGD2); PA(i-13:0/PGE1); PA(i-13:0/PGE2); PA(i-13:0/PGF1alpha); PA(i-13:0/PGF2alpha); PA(i-13:0/PGJ2); PA(i-13:0/TXB2); PA(i-14:0/18:1(12Z)-2OH(9,10)); PA(i-14:0/18:1(12Z)-O(9S,10R)); PA(i-14:0/18:1(9Z)-O(12,13)); PA(i-14:0/18:2(10E,12Z)+=O(9)); PA(i-14:0/18:2(9Z,11E)+=O(13)); PA(i-14:0/18:3(10,12,15)-OH(9)); PA(i-14:0/18:3(9,11,15)-OH(13)); PA(i-14:0/20:3(5Z,11Z,14Z)-O(8,9)); PA(i-14:0/20:3(5Z,8Z,11Z)-O(14R,15S)); PA(i-14:0/20:3(5Z,8Z,14Z)-O(11S,12R)); PA(i-14:0/20:3(6,8,11)-OH(5)); PA(i-14:0/20:3(8Z,11Z,14Z)-2OH(5,6)); PA(i-14:0/20:3(8Z,11Z,14Z)-O(5,6)); PA(i-14:0/20:4(5E,8Z,12Z,14Z)-OH(11R)); PA(i-14:0/20:4(5Z,7E,11Z,14Z)-OH(9)); PA(i-14:0/20:4(5Z,8Z,10E,14Z)-OH(12S)); PA(i-14:0/20:4(5Z,8Z,11Z,13E)+=O(15)); PA(i-14:0/20:4(5Z,8Z,11Z,13E)-OH(15S)); PA(i-14:0/20:4(5Z,8Z,11Z,14Z)-OH(16R)); PA(i-14:0/20:4(5Z,8Z,11Z,14Z)-OH(17)); PA(i-14:0/20:4(5Z,8Z,11Z,14Z)-OH(18R)); PA(i-14:0/20:4(5Z,8Z,11Z,14Z)-OH(19S)); PA(i-14:0/20:4(5Z,8Z,11Z,14Z)-OH(20)); PA(i-14:0/20:4(6E,8Z,11Z,13E)-2OH(5S,15S)); PA(i-14:0/20:4(6E,8Z,11Z,14Z)+=O(5)); PA(i-14:0/20:4(6E,8Z,11Z,14Z)-OH(5S)); PA(i-14:0/20:4(6Z,8E,10E,14Z)-2OH(5S,12R)); PA(i-14:0/20:4(7E,9E,11Z,13E)-3OH(5S,6R,15S)); PA(i-14:0/20:4(8Z,11Z,14Z,17Z)-2OH(5S,6R)); PA(i-14:0/20:5(5Z,8Z,10E,14Z,17Z)-OH(12)); PA(i-14:0/20:5(5Z,8Z,11Z,14Z,16E)-OH(18)); PA(i-14:0/20:5(5Z,8Z,11Z,14Z,16E)-OH(18R)); PA(i-14:0/20:5(6E,8Z,11Z,14Z,17Z)-OH(5)); PA(i-14:0/20:5(7Z,9Z,11E,13E,17Z)-3OH(5,6,15)); PA(i-14:0/22:5(4Z,7Z,10Z,13Z,19Z)-O(16,17)); PA(i-14:0/22:6(4Z,7Z,10Z,12E,16Z,19Z)-OH(14)); PA(i-14:0/22:6(4Z,7Z,10Z,13E,15E,19Z)-OH(17)); PA(i-14:0/22:6(4Z,7Z,11E,13Z,15E,19Z)-2OH(10S,17)); PA(i-14:0/22:6(4Z,8Z,10Z,13Z,16Z,19Z)-OH(7)); PA(i-14:0/22:6(5Z,7Z,10Z,13Z,16Z,19Z)-OH(4)); PA(i-14:0/22:6(5Z,8E,10Z,13Z,15E,19Z)-2OH(7S, 17S)); PA(i-14:0/5-iso PGF2VI); PA(i-14:0/6 keto-PGF1alpha); PA(i-14:0/a-13:0); PA(i-14:0/a-15:0); PA(i-14:0/a-17:0); PA(i-14:0/i-12:0); PA(i-14:0/i-13:0); PA(i-14:0/i-14:0); PA(i-14:0/i-15:0); PA(i-14:0/i-16:0); PA(i-14:0/i-17:0); PA(i-14:0/LTE4); PA(i-14:0/PGD1); PA(i-14:0/PGD2); PA(i-14:0/PGE1); PA(i-14:0/PGE2); PA(i-14:0/PGF1alpha); PA(i-14:0/PGF2alpha); PA(i-14:0/PGJ2); PA(i-14:0/TXB2); PA(i-15:0/18:1(12Z)-2OH(9,10)); PA(i-15:0/18:1(12Z)-O(9S,10R)); PA(i-15:0/18:1(9Z)-O(12,13)); PA(i-15:0/18:2(10E,12Z)+=O(9)); PA(i-15:0/18:2(9Z,11E)+=O(13)); PA(i-15:0/18:3(10,12,15)-OH(9)); PA(i-15:0/18:3(9,11,15)-OH(13)); PA(i-15:0/20:3(5Z,11Z,14Z)-O(8,9)); PA(i-15:0/20:3(5Z,8Z,11Z)-O(14R,15S)); PA(i-15:0/20:3(5Z,8Z,14Z)-O(11S,12R)); PA(i-15:0/20:3(6,8,11)-OH(5)); PA(i-15:0/20:3(8Z,11Z,14Z)-2OH(5,6)); PA(i-15:0/20:3(8Z,11Z,14Z)-O(5,6)); PA(i-15:0/20:4(5E,8Z,12Z,14Z)-OH(11R)); PA(i-15:0/20:4(5Z,7E,11Z,14Z)-OH(9)); PA(i-15:0/20:4(5Z,8Z,10E,14Z)-OH(12S)); PA(i-15:0/20:4(5Z,8Z,11Z,13E)+=O(15)); PA(i-15:0/20:4(5Z,8Z,11Z,13E)-OH(15S)); PA(i-15:0/20:4(5Z,8Z,11Z,14Z)-OH(16R)); PA(i-15:0/20:4(5Z,8Z,11Z,14Z)-OH(17)); PA(i-15:0/20:4(5Z,8Z,11Z,14Z)-OH(18R)); PA(i-15:0/20:4(5Z,8Z,11Z,14Z)-OH(19S)); PA(i-15:0/20:4(5Z,8Z,11Z,14Z)-OH(20)); PA(i-15:0/20:4(6E,8Z,11Z,13E)-2OH(5S,15S)); PA(i-15:0/20:4(6E,8Z,11Z,14Z)+=O(5)); PA(i-15:0/20:4(6E,8Z,11Z,14Z)-OH(5S)); PA(i-15:0/20:4(6Z,8E,10E,14Z)-2OH(5S,12R)); PA(i-15:0/20:4(7E,9E,11Z,13E)-3OH(5S,6R,15S)); PA(i-15:0/20:4(8Z,11Z,14Z,17Z)-2OH(5S,6R)); PA(i-15:0/20:5(5Z,8Z,10E,14Z,17Z)-OH(12)); PA(i-15:0/20:5(5Z,8Z,11Z,14Z,16E)-OH(18)); PA(i-15:0/20:5(5Z,8Z,11Z,14Z,16E)-OH(18R)); PA(i-15:0/20:5(6E,8Z,11Z,14Z,17Z)-OH(5)); PA(i-15:0/20:5(7Z,9Z,11E,13E,17Z)-3OH(5,6,15)); PA(i-15:0/22:5(4Z,7Z,10Z,13Z,19Z)-O(16,17)); PA(i-15:0/22:6(4Z,7Z,10Z,12E,16Z,19Z)-OH(14)); PA(i-15:0/22:6(4Z,7Z,10Z,13E,15E,19Z)-OH(17)); PA(i-15:0/22:6(4Z,7Z,11E,13Z,15E,19Z)-2OH(10S,17)); PA(i-15:0/22:6(4Z,8Z,10Z,13Z,16Z,19Z)-OH(7)); PA(i-15:0/22:6(5Z,7Z,10Z,13Z,16Z,19Z)-OH(4)); PA(i-15:0/22:6(5Z,8E,10Z,13Z,15E,19Z)-2OH(7S, 17S)); PA(i-15:0/5-iso PGF2VI)